Organism: Mus musculus
Category: Metabolic

Summary
A triglyceride (TG, triacylglycerol, TAG, or triacylglyceride) is an ester derived from glycerol and three fatty acids. Triglycerides are the main constituents of body fat in humans and other animals, as well as vegetable fat. They are also present in the blood to enable the bidirectional transference of adipose fat and blood glucose from the liver, and are a major component of human skin oils (Wikipedia). De novo biosynthesis of triglycerides is also known as the phosphatidic acid pathway, and it is mainly associated with the liver and adipose tissue. All membrane-localized enzymes are coloured dark green in the image. First, dihydroxyacetone phosphate (or glycerone phosphate) from glycolysis is used by the cytosolic enzyme glycerol-3-phosphate dehydrogenase [NAD(+)] to synthesize sn-glycerol 3-phosphate. Second, the mitochondrial outer membrane enzyme glycerol-3-phosphate acyltransferase esterifies an acyl-group to the sn-1 position of sn-glycerol 3-phosphate to form 1-acyl-sn-glycerol 3-phosphate (lysophosphatidic acid or LPA). The next three steps are localized to the endoplasmic reticulum membrane. The enzyme 1-acyl-sn-glycerol-3-phosphate acyltransferase converts LPA into phosphatidic acid (1,2-diacyl-sn-glycerol 3-phosphate) by esterifying an acyl-group to the sn-2 position of the glycerol backbone. Next, magnesium-dependent phosphatidate phosphatase catalyzes the conversion of phosphatidic acid into diacylglycerol. Last, the enzyme diacylglycerol O-acyltransferase synthesizes triacylglycerol from diacylglycerol and a fatty acyl-CoA.

Steps
1. NADH + Dihydroxyacetone phosphate + Hydrogen Ion => NAD + Glycerol 3-phosphate; catalysed by Glycerol-3-phosphate dehydrogenase [NAD(+)], cytoplasmic (Gpd1)
2. Decanoyl-CoA + Glycerol 3-phosphate => Coenzyme A + LPA(10:0/0:0); catalysed by Glycerol-3-phosphate acyltransferase 1, mitochondrial (Gpam)
3. Transport: LPA(10:0/0:0) [Mitochondrial Outer Membrane] => LPA(10:0/0:0) [Endoplasmic Reticulum Membrane]
4. Anteisopentadecanoyl-CoA + LPA(10:0/0:0) => Coenzyme A + PA(10:0/a-15:0); catalysed by 1-acyl-sn-glycerol-3-phosphate acyltransferase beta (Agpat2)
5. Water + PA(10:0/a-15:0) => DG(10:0/a-15:0/0:0) + Phosphate; catalysed by Phosphatidate phosphatase LPIN1 (Lpin1)
6. DG(10:0/a-15:0/0:0) + Isooctadecanoyl-CoA => Coenzyme A + TG(10:0/a-15:0/i-18:0); catalysed by Diacylglycerol O-acyltransferase 1 (Dgat1)

Linked pathways
Glycolysis via Dihydroxyacetone phosphate

Proteins
Diacylglycerol O-acyltransferase 1 (Dgat1, Q9Z2A7); Glycerol-3-phosphate acyltransferase 1, mitochondrial (Gpam, Q61586); Phosphatidate phosphatase LPIN1 (Lpin1, Q91ZP3); 1-acyl-sn-glycerol-3-phosphate acyltransferase beta (Agpat2, Q8K3K7); Glycerol-3-phosphate dehydrogenase [NAD(+)], cytoplasmic (Gpd1, P13707)

Metabolites
Anteisopentadecanoyl-CoA; Coenzyme A; DG(10:0/a-15:0/0:0); Decanoyl-CoA; Dihydroxyacetone phosphate; Glycerol 3-phosphate; Hydrogen Ion; Isooctadecanoyl-CoA; LPA(10:0/0:0); NAD; NADH; PA(10:0/a-15:0); Phosphate; TG(10:0/a-15:0/i-18:0); Water

Pathway: De Novo Triacylglycerol Biosynthesis TG(10:0/a-15:0/i-18:0) (SMP0101488, PW102528)